One subsystem of AGORA2 Escherichia coli 2871950, a genome-scale metabolic model of Escherichia coli 2871950, version 2.01: 14 reactions and 22 genes.

reaction | equation | compartment | EC | gene rule | PMID
5aizc decarboxylase | 5-amino-1-(5-phospho-D-ribosyl)imidazole-4-carboxylate + H+ → 5-amino-1-(5-phospho-D-ribosyl)imidazole + CO2 | cytosol | 4.1.1.21 | (EC2871950_RS02655 and EC2871950_RS02660) or EC2871950_RS02655 or EC2871950_RS02660 | -
5-Hydroxyisourate amidohydrolase | 5-Hydroxyisourate + H2O ⇌ 5-Hydroxy-2-oxo-4-ureido-2,5-dihydro-1H-imidazole-5-carboxylate + H+ | cytosol | - | WP_000126534.1 or EC2871950_RS05630 | -
Adenosine Deaminase | Adenosine + H2O + H+ → Inosine + Ammonium | cytosol | 3.5.4.4 | EC2871950_RS08850 or WP_001413298.1 | -
Purine-Nucleoside Phosphorylase (Inosine) | Inosine + phosphate ⇌ Hypoxanthine + alpha-D-Ribose 1-phosphate | cytosol | 2.4.2.1, 2.4.2.15 | EC2871950_RS25075 or EC2871950_RS13765 or (WP_000224877.1 or WP_000084573.1) | -
Purine-Nucleoside Phosphorylase (Deoxyinosine) | Deoxyinosine + phosphate ⇌ 2-Deoxy-D-ribose 1-phosphate + Hypoxanthine | cytosol | 2.4.2.1, 2.4.2.4 | EC2871950_RS25075 or EC2871950_RS13765 or (WP_000084573.1 or WP_000224877.1) | -
Purine-Nucleoside Phosphorylase (Deoxyadenosine) | 2-deoxyadenosine + phosphate ⇌ 2-Deoxy-D-ribose 1-phosphate + Adenine | cytosol | 2.4.2.1 | EC2871950_RS25075 or EC2871950_RS13765 or (WP_000084573.1 or WP_000224877.1) | -
Purine-Nucleoside Phosphorylase (Deoxyguanosine) | Deoxyguanosine + phosphate ⇌ 2-Deoxy-D-ribose 1-phosphate + Guanine | cytosol | 2.4.2.1, 2.4.2.4 | EC2871950_RS25075 or EC2871950_RS13765 or (WP_000224877.1 or WP_000084573.1) | -
Guanine Deaminase | Guanine + H2O + H+ → Ammonium + Xanthine | cytosol | 3.5.4.3 | (WP_001336279.1 or EC2871950_RS16170) or (EC2871950_RS08850 or WP_001413298.1) | -
Xanthine phosphoribosyltransferase, reversible | Diphosphate + Xanthosine 5-phosphate ⇌ 5-Phospho-alpha-D-ribose 1-diphosphate + Xanthine | cytosol | 2.4.2.22, 2.4.2.8 | EC2871950_RS00580 or EC2871950_RS01390 or WP_001291990.1 | -
Xanthine:NAD+ Oxidoreductase | H2O + NAD+ + Xanthine → H+ + NADH + Urate | cytosol | 1.17.1.4 | EC2871950_RS01595 or (EC2871950_RS16095 and EC2871950_RS16090 and EC2871950_RS16085) | -
Purine-Nucleoside Phosphorylase (Guanosine) | Guanosine + phosphate ⇌ Guanine + alpha-D-Ribose 1-phosphate | cytosol | 2.4.2.1, 2.4.2.15 | EC2871950_RS25075 or EC2871950_RS13765 or (WP_000084573.1 or WP_000224877.1) | -
Purine nucleoside:orthophosphate ribosyltransferase | Nebularine + phosphate ⇌ Purine + alpha-D-Ribose 1-phosphate | cytosol | - | WP_000084573.1 or WP_000224877.1 | -
adenosine hydrolase | Adenosine + H2O → Adenine + D-ribose | cytosol | 3.2.2.8 | EC2871950_RS12225 or EC2871950_RS00070 | -
5-Nucleotidase (IMP) | H2O + IMP → Inosine + phosphate | cytosol | 3.1.3.5, 3.1.3.99 | EC2871950_RS02485 | -

Genes: EC2871950_RS02655, EC2871950_RS02660, WP_000126534.1, EC2871950_RS05630, EC2871950_RS08850, WP_001413298.1, EC2871950_RS12225, EC2871950_RS00070, WP_001336279.1, EC2871950_RS16170, EC2871950_RS02485, WP_000084573.1, WP_000224877.1, EC2871950_RS25075, EC2871950_RS13765, EC2871950_RS00580, EC2871950_RS01390, WP_001291990.1, EC2871950_RS01595, EC2871950_RS16095, EC2871950_RS16090, EC2871950_RS16085

Subsystem: Purine catabolism